AGORA2 Enterococcus faecium VAN 219: Thiamine metabolism
Organism: Enterococcus faecium VAN 219
5 reactions and 7 genes.

1. hydroxymethylpyrimidine kinase (ATP), EC 2.7.1.49
   4-Amino-5-hydroxymethyl-2-methylpyrimidine + ATP => 4-Amino-2-methyl-5-phosphomethylpyrimidine + ADP + H+  (cytosol)
   Genes: SKQ_RS14165

2. phosphomethylpyrimidine kinase, EC 2.7.4.7
   4-Amino-2-methyl-5-phosphomethylpyrimidine + ATP => 2-Methyl-4-amino-5-hydroxymethylpyrimidine diphosphate + ADP  (cytosol)
   Genes: 1157466.3.2224_18.peg

3. tRNA uracil 4-sulfurtransferase
   Adenylyl-[ThiS protein] + S-sulfanylcysteine-[IscS protein] + NADPH <=> AMP + HS-[IscS protein] + NADP+ + Thiocarboxy-[ThiS protein]  (cytosol)
   Genes: 1157466.3.2540_15.peg

4. thiazole phosphate synthesis
   ATP + L-cysteine + 1-deoxy-D-xylulose 5-phosphate + L-tyrosine => 4-Hydroxy-benzyl alcohol + 4-Methyl-5-(2-phosphoethyl)-thiazole + L-alanine + AMP + CO2 + H2O + H+ + Diphosphate  (cytosol)
   Genes: unknown gene and (SKQ_RS08385 or SKQ_RS15770) and unknown gene and SKQ_RS11815 and unknown genes

5. Thiamin Pyrophosphokinase (Ec 2.7.6.2)
   ATP + Thiamin => AMP + H+ + Thiamine diphosphate  (cytosol)
   Genes: SKQ_RS07790